Transport, Inner Membrane in Pseudomonas aeruginosa PAO1 (part 1 of 2)
Subsystem of model (cdalldorf/coralme), a genome-scale metabolic model of Pseudomonas aeruginosa PAO1. It holds 196 reactions and 228 genes.
The model file names no subsystems; reactions are grouped by the subsystem or pathway that their identifiers have in BiGG, VMH, KEGG or MetaCyc, so a group may be only a fragment of its pathway.

1. 2-Acyl-sn-glycero-3-phosphoethanolamine (n-C14:0) transporter via facilitated diffusion (periplasm) (2AGPE140tipp)
   2-Acyl-sn-glycero-3-phosphoethanolamine (n-C14:0) [periplasm] -> 2-Acyl-sn-glycero-3-phosphoethanolamine (n-C14:0) [cytosol]
   Genes: PA3267

2. 2-Acyl-sn-glycero-3-phosphoethanolamine (n-C14:1) transporter via facilitated diffusion (periplasm) (2AGPE141tipp)
   2-Acyl-sn-glycero-3-phosphoethanolamine (n-C14:1) [periplasm] -> 2-Acyl-sn-glycero-3-phosphoethanolamine (n-C14:1) [cytosol]
   Genes: PA3267

3. 2-Acyl-sn-glycero-3-phosphoglycerol (n-C14:0) transporter via facilitated diffusion (periplasm) (2AGPG140tipp)
   2-Acyl-sn-glycero-3-phosphoglycerol (n-C14:0) [periplasm] -> 2-Acyl-sn-glycero-3-phosphoglycerol (n-C14:0) [cytosol]
   Genes: PA3267

4. 2-Acyl-sn-glycero-3-phosphoglycerol (n-C14:1) transporter via facilitated diffusion (periplasm) (2AGPG141tipp)
   2-Acyl-sn-glycero-3-phosphoglycerol (n-C14:1) [periplasm] -> 2-Acyl-sn-glycero-3-phosphoglycerol (n-C14:1) [cytosol]
   Genes: PA3267

5. 2 ketogluconate transporter (2DHGLCNkt_tpp)
   2-Dehydro-D-gluconate [periplasm] + H+ [periplasm] -> 2-Dehydro-D-gluconate [cytosol] + H+ [cytosol]
   Genes: PA2262

6. 3,4DHBZ1t LPAREN pp RPAREN (3_4DHBZ1t_pp)
   3,4-Dihydroxybenzoate [periplasm] + H+ [periplasm] <-> 3,4-Dihydroxybenzoate [cytosol] + H+ [cytosol]
   Genes: pcaK

7. H+/Isovalerate symport (periplasm) (3MBt2pp)
   3-Methylbutanoic acid [periplasm] + H+ [periplasm] -> 3-Methylbutanoic acid [cytosol] + H+ [cytosol]

8. 3OXOADPt LPAREN pp RPAREN (3OXOADPt_pp)
   3-Oxoadipate [periplasm] + H+ [periplasm] <-> 3-Oxoadipate [cytosol] + H+ [cytosol]
   Genes: pcaT

9. 4-aminobutyrate transport in via proton symport (periplasm) (ABUTt2pp)
   4-Aminobutanoate [periplasm] + H+ [periplasm] -> 4-Aminobutanoate [cytosol] + H+ [cytosol]
   Genes: gabP

10. N-Acetyl-D-glucosamine transport via PEP:Pyr PTS  (periplasm) (ACGAptspp), EC 2.7.3.9
   N-Acetyl-D-glucosamine [periplasm] + Phosphoenolpyruvate [cytosol] -> N-Acetyl-D-glucosamine 6-phosphate [cytosol] + Pyruvate [cytosol]
   Genes: ptsP and PA3761 and PA4466 and PA3760

11. Pyruvate reversible transport via proton symport (periplasm) (PYRt2rpp)
   H+ [periplasm] + Pyruvate [periplasm] <-> H+ [cytosol] + Pyruvate [cytosol]

12. Cisaconitate transport periplasm (ACONCtupp)
   Cis-Aconitate [periplasm] -> Cis-Aconitate [cytosol]
   Genes: PA0754 and PA0752 and PA0753

13. Na+/Acetate symport (periplasm) (ACt4pp)
   Acetate [periplasm] + Sodium [periplasm] <-> Acetate [cytosol] + Sodium [cytosol]
   Genes: PA3234

14. Adenine transport via proton symport (reversible) (periplasm) (ADEt2rpp)
   Adenine [periplasm] + H+ [periplasm] <-> Adenine [cytosol] + H+ [cytosol]
   Genes: PA4719

15. 2-oxoglutarate reversible transport via symport (periplasm) (AKGt2rpp)
   2-Oxoglutarate [periplasm] + H+ [periplasm] <-> 2-Oxoglutarate [cytosol] + H+ [cytosol]
   Genes: PA5530

16. L-alanine transport via ABC system (periplasm) (ALAabcpp)
   L-Alanine [periplasm] + ATP [cytosol] + H2O [cytosol] -> ADP [cytosol] + L-Alanine [cytosol] + H+ [cytosol] + Phosphate [cytosol]
   Genes: uvrA or (uvrA and PA3838) or (uvrA and PA4859)

17. D-alanyl-D-alanine (DalaDala) transport via ABC system (periplasm) (ALAALAabcpp)
   D-Alanyl-D-alanine [periplasm] + ATP [cytosol] + H2O [cytosol] -> ADP [cytosol] + D-Alanyl-D-alanine [cytosol] + H+ [cytosol] + Phosphate [cytosol]
   Genes: (PA4502 or PA4496) and PA4503 and PA4504 and PA4505 and PA4506

18. L-alanine transport in via sodium symport (periplasm) (ALAt4pp)
   L-Alanine [periplasm] + Sodium [periplasm] -> L-Alanine [cytosol] + Sodium [cytosol]
   Genes: PA2252 or PA2533 or PA3641

19. Allantoin transport in via proton symport (periplasm) (ALLTNt2rpp)
   Allantoin [periplasm] + H+ [periplasm] <-> Allantoin [cytosol] + H+ [cytosol]
   Genes: PA0476

20. L-arabinose transport via proton antiport (periplasm) (ARBt3ipp)
   L-Arabinose [cytosol] + H+ [periplasm] -> L-Arabinose [periplasm] + H+ [cytosol]
   Genes: PA4113

21. L-aspartate transport via ABC system (periplasm) (ASPabcpp), EC 3.6.3.21, 3.6.3.-
   L-Aspartate [periplasm] + ATP [cytosol] + H2O [cytosol] -> ADP [cytosol] + L-Aspartate [cytosol] + H+ [cytosol] + Phosphate [cytosol]
   Genes: PA1342 and PA1341 and PA1339 and PA1340

22. Butanesulfonate transport via ABC system (periplasm) (BUTSO3abcpp), EC 3.6.3.-, 3.6.3.36
   ATP [cytosol] + Butanesulfonate [periplasm] + H2O [cytosol] -> ADP [cytosol] + Butanesulfonate [cytosol] + H+ [cytosol] + Phosphate [cytosol]
   Genes: (PA3445 and PA3442 and PA3443) or (PA3938 and PA3937 and PA3936)

23. Butyrate transport via proton symport, reversible (periplasm) (BUTt2rpp)
   Butyrate (n-C4:0) [periplasm] + H+ [periplasm] <-> Butyrate (n-C4:0) [cytosol] + H+ [cytosol]
   Genes: PA2002

24. Benzoate transport in via proton symport (periplasm) (BZt1pp)
   Benzoate [periplasm] + H+ [periplasm] -> Benzoate [cytosol] + H+ [cytosol]
   Genes: PA4900

25. L-Cysteinylglycine (Cys-Gly) transport via ABC system (periplasm) (CGLYabcpp)
   ATP [cytosol] + Cys-Gly [periplasm] + H2O [cytosol] -> ADP [cytosol] + Cys-Gly [cytosol] + H+ [cytosol] + Phosphate [cytosol]
   Genes: (PA4502 or PA4496) and PA4503 and PA4504 and PA4505 and PA4506

26. Choline transport via ABC system (periplasm) (CHLabcpp), EC 3.6.3.32
   ATP [cytosol] + Choline [periplasm] + H2O [cytosol] -> ADP [cytosol] + Choline [cytosol] + H+ [cytosol] + Phosphate [cytosol]
   Genes: (PA3891 and (PA3890 or PA3888) and PA3889) or (PA5376 and PA5377 and PA5378)

27. Choline transport via proton symport (periplasm) (CHLt2pp)
   Choline [periplasm] + H+ [periplasm] -> Choline [cytosol] + H+ [cytosol]
   Genes: PA3933 or betT1 or PA5291

28. Citrate proton symport periplasm (CITt_kt)
   Citrate [periplasm] + H+ [periplasm] -> Citrate [cytosol] + H+ [cytosol]
   Genes: citA or PA5468

29. CO2 transporter via diffusion (periplasm) (CO2tpp)
   CO2 [periplasm] <-> CO2 [cytosol]
   Genes: PA_s0001

30. L-carnitine transport via ABC system (periplasm) (CRNabcpp), EC 3.6.3.32
   ATP [cytosol] + L-Carnitine [periplasm] + H2O [cytosol] -> ADP [cytosol] + L-Carnitine [cytosol] + H+ [cytosol] + Phosphate [cytosol]
   Genes: (PA3891 and (PA3890 or PA3888) and PA3889) or (PA5388 and PA5376 and PA5377)

31. L-carnitine outward transport (H+ antiport) (CRNt2rpp)
   L-Carnitine [periplasm] + H+ [periplasm] <-> L-Carnitine [cytosol] + H+ [cytosol]
   Genes: PA4343

32. Cytosine transport in via proton symport (periplasm) (CSNt2pp)
   Cytosine [periplasm] + H+ [periplasm] -> Cytosine [cytosol] + H+ [cytosol]
   Genes: codB or PA5099

33. Crotonobetaine transport via ABC system (periplasm) (CTBTabcpp), EC 3.6.3.32
   ATP [cytosol] + Crotonobetaine [periplasm] + H2O [cytosol] -> ADP [cytosol] + Crotonobetaine [cytosol] + H+ [cytosol] + Phosphate [cytosol]
   Genes: PA5095 and PA5094 and PA5103

34. Cronobetaine outward transport (H+ antiport) (CTBTt2rpp)
   Crotonobetaine [periplasm] + H+ [periplasm] <-> Crotonobetaine [cytosol] + H+ [cytosol]
   Genes: PA4343

35. Cyanate transport via proton symport (periplasm) (CYNTt2pp)
   Cyanate [periplasm] + H+ [periplasm] -> Cyanate [cytosol] + H+ [cytosol]
   Genes: PA2500 or PA0273

36. D-alanine transport in via proton symport (periplasm) (DALAt2pp)
   D-Alanine [periplasm] + H+ [periplasm] -> D-Alanine [cytosol] + H+ [cytosol]

37. D-arabinose transport via proton antiport (periplasm) (DARBt3ipp)
   D Arabinose [cytosol] + H+ [periplasm] -> D Arabinose [periplasm] + H+ [cytosol]
   Genes: PA4113

38. D-lactate transport via proton symport (periplasm) (D_LACt2pp), EC 2.7.8.-
   H+ [periplasm] + D-Lactate [periplasm] <-> H+ [cytosol] + D-Lactate [cytosol]
   Genes: lldP

39. Deoxy D ribose transport via proton symport periplasm (DRIBtpp)
   Deoxyribose [periplasm] + H+ [periplasm] <-> Deoxyribose [cytosol] + H+ [cytosol]

40. Ethanesulfonate transport via ABC system (periplasm) (ETHSO3abcpp), EC 3.6.3.-, 3.6.3.36
   ATP [cytosol] + Ethanesulfonate [periplasm] + H2O [cytosol] -> ADP [cytosol] + Ethanesulfonate [cytosol] + H+ [cytosol] + Phosphate [cytosol]
   Genes: (PA3938 and PA3937 and PA3936) or (PA3445 and PA3442 and PA3443)

41. Ethanol reversible transport via diffusion (periplasm) (ETOHtrpp)
   Ethanol [periplasm] <-> Ethanol [cytosol]
   Genes: PA_s0001

42. Enterochelin transport2 via ABC system periplasm (FEENTER2tpp)
   ATP [cytosol] + Enterochelin [cytosol] + H2O [cytosol] -> ADP [cytosol] + Enterochelin [periplasm] + H+ [cytosol] + Phosphate [cytosol]

43. Enterochelin transport (secretion) (FEENTERtpp)
   Enterochelin [cytosol] + H+ [periplasm] -> Enterochelin [periplasm] + H+ [cytosol]
   Genes: PA2701 or PA4622

44. Fumarate transport via proton symport (2 H) (periplasm) (FUMt2_2pp)
   Fumarate [periplasm] + 2 H+ [periplasm] -> Fumarate [cytosol] + 2 H+ [cytosol]
   Genes: PA0119 or dctA

45. Sn-glycerol-3-phosphocholine transport via ABC system (periplasm) (G3PCabcpp)
   ATP [cytosol] + Sn-Glycero-3-phosphocholine [periplasm] + H2O [cytosol] -> ADP [cytosol] + Sn-Glycero-3-phosphocholine [cytosol] + H+ [cytosol] + Phosphate [cytosol]

46. Sn-glycerol-3-phosphoethanolamine transport via ABC system (periplasm) (G3PEabcpp)
   ATP [cytosol] + Sn-Glycero-3-phosphoethanolamine [periplasm] + H2O [cytosol] -> ADP [cytosol] + Sn-Glycero-3-phosphoethanolamine [cytosol] + H+ [cytosol] + Phosphate [cytosol]

47. Sn-glycerol-3-phosphoglycerol transport via ABC system (periplasm) (G3PGabcpp)
   ATP [cytosol] + Glycerophosphoglycerol [periplasm] + H2O [cytosol] -> ADP [cytosol] + Glycerophosphoglycerol [cytosol] + H+ [cytosol] + Phosphate [cytosol]

48. Sn-glycerol-3-phosphoethanolamine transport via ABC system (periplasm) (G3PIabcpp)
   ATP [cytosol] + Sn-Glycero-3-phospho-1-inositol [periplasm] + H2O [cytosol] -> ADP [cytosol] + Sn-Glycero-3-phospho-1-inositol [cytosol] + H+ [cytosol] + Phosphate [cytosol]

49. Sn-glycerol-3-phosphoserine transport via ABC system (periplasm) (G3PSabcpp)
   ATP [cytosol] + Glycerophosphoserine [periplasm] + H2O [cytosol] -> ADP [cytosol] + Glycerophosphoserine [cytosol] + H+ [cytosol] + Phosphate [cytosol]

50. D-galactose transport via ABC system (periplasm) (GALabcpp), EC 3.6.3.17
   ATP [cytosol] + D-Galactose [periplasm] + H2O [cytosol] -> ADP [cytosol] + D-Galactose [cytosol] + H+ [cytosol] + Phosphate [cytosol]

51. D-galactonate transport via proton symport (periplasm) (GALCTNt2pp)
   D-Galactonate [periplasm] + H+ [periplasm] -> D-Galactonate [cytosol] + H+ [cytosol]
   Genes: PA2210

52. D-galactarte transport via proton symport, reversible (periplasm) (GALCTt2rpp)
   D-Galactarate [periplasm] + H+ [periplasm] <-> D-Galactarate [cytosol] + H+ [cytosol]
   Genes: PA2214 or PA2210

53. D-galacturonate transport via proton symport, reversible (periplasm) (GALURt2rpp)
   D-Galacturonate [periplasm] + H+ [periplasm] <-> D-Galacturonate [cytosol] + H+ [cytosol]
   Genes: (PA5169 and PA5167 and PA5168) or (PA3781 and PA3780 and PA3779)

54. D-glucose transport via ABC system (periplasm) (GLCabcpp), EC 3.6.3.17
   ATP [cytosol] + D-Glucose [periplasm] + H2O [cytosol] -> ADP [cytosol] + D-Glucose [cytosol] + H+ [cytosol] + Phosphate [cytosol]
   Genes: PA3190 and PA3189 and PA3188 and PA3187

55. D-gluconate transport via proton symport, reversible (periplasm) (GLCNt2rpp)
   D-Gluconate [periplasm] + H+ [periplasm] <-> D-Gluconate [cytosol] + H+ [cytosol]
   Genes: PA2322

56. D-glucarate transport via proton symport, reversible (periplasm) (GLCRt2rpp)
   D-Glucarate [periplasm] + H+ [periplasm] <-> D-Glucarate [cytosol] + H+ [cytosol]
   Genes: PA2214 or PA2210

57. D-glucuronate transport via proton symport, reversible (periplasm) (GLCURt2rpp)
   D-Glucuronate [periplasm] + H+ [periplasm] <-> D-Glucuronate [cytosol] + H+ [cytosol]
   Genes: (PA5169 and PA5167 and PA5168) or (PA3781 and PA3780 and PA3779)

58. L-glutamate transport via ABC system (periplasm) (GLUabcpp), EC 3.6.3.21, 3.6.3.-
   ATP [cytosol] + L-Glutamate [periplasm] + H2O [cytosol] -> ADP [cytosol] + L-Glutamate [cytosol] + H+ [cytosol] + Phosphate [cytosol]
   Genes: PA1342 and PA1341 and PA1339 and PA1340

59. Na+/glutamate symport (periplasm) (GLUt4pp)
   L-Glutamate [periplasm] + Sodium [periplasm] -> L-Glutamate [cytosol] + Sodium [cytosol]
   Genes: gltS

60. Glyceraldehyde facilitated diffusion (periplasm) (GLYALDtpp)
   D-Glyceraldehyde [periplasm] <-> D-Glyceraldehyde [cytosol]
   Genes: glpF

61. Glycine betaine transport via ABC system (periplasm) (GLYBabcpp), EC 3.6.3.32
   ATP [cytosol] + Glycine betaine [periplasm] + H2O [cytosol] -> ADP [cytosol] + Glycine betaine [cytosol] + H+ [cytosol] + Phosphate [cytosol]
   Genes: (PA3891 and (PA3890 or PA3888) and PA3889) or (PA5376 and PA5377 and PA5378) or (PA3236 and PA5376 and PA5377)

62. Glycine betaine transport via proton symport (periplasm) (GLYBt2pp)
   Glycine betaine [periplasm] + H+ [periplasm] -> Glycine betaine [cytosol] + H+ [cytosol]

63. Sn-Glycerol 2-phosphate transport via ABC system (periplasm) (GLYC2Pabcpp)
   ATP [cytosol] + Glycerol 2-phosphate [periplasm] + H2O [cytosol] -> ADP [cytosol] + Glycerol 2-phosphate [cytosol] + H+ [cytosol] + Phosphate [cytosol]
   Genes: PA2340 or glpT

64. Sn-Glycerol 3-phosphate transport via ABC system (periplasm) (GLYC3Pabcpp), EC 3.6.3.20
   ATP [cytosol] + Glycerol 3-phosphate [periplasm] + H2O [cytosol] -> ADP [cytosol] + Glycerol 3-phosphate [cytosol] + H+ [cytosol] + Phosphate [cytosol]
   Genes: PA2340 or glpT

65. Glycerol-3-phosphate : phosphate antiporter (periplasm) (GLYC3Pt6pp)
   Glycerol 3-phosphate [periplasm] + Phosphate [cytosol] -> Glycerol 3-phosphate [cytosol] + Phosphate [periplasm]
   Genes: glpT

66. Glycerol transport via channel (periplasm) (GLYCtpp)
   Glycerol [cytosol] <-> Glycerol [periplasm]
   Genes: glpF

67. Glycine transport in via proton symport (periplasm) (GLYt2pp)
   Glycine [periplasm] + H+ [periplasm] -> Glycine [cytosol] + H+ [cytosol]
   Genes: PA0789

68. Glycine transport in via sodium symport (periplasm) (GLYt4pp)
   Glycine [periplasm] + Sodium [periplasm] -> Glycine [cytosol] + Sodium [cytosol]
   Genes: PA2252

69. Guanine transport in via proton symport (periplasm) (GUAt2pp)
   Guanine [periplasm] + H+ [periplasm] -> Guanine [cytosol] + H+ [cytosol]
   Genes: PA1507 or PA1519 or PA0352

70. H2O transport via diffusion (periplasm) (H2Otpp)
   H2O [periplasm] <-> H2O [cytosol]
   Genes: aqpZ or PA_s0001

71. Hydrogen transport diffusion (periplasm) (H2tpp)
   H2 [periplasm] <-> H2 [cytosol]

72. Hexanoate transport via proton symport, reversible (periplasm) (HEXt2rpp)
   H+ [periplasm] + Hexanoate (n-C6:0) [periplasm] <-> H+ [cytosol] + Hexanoate (n-C6:0) [cytosol]
   Genes: PA2002

73. L-histidine transport via ABC system (periplasm) (HISabcpp), EC 3.6.3.21
   ATP [cytosol] + H2O [cytosol] + L-Histidine [periplasm] -> ADP [cytosol] + H+ [cytosol] + L-Histidine [cytosol] + Phosphate [cytosol]
   Genes: hisP and hisM and hisQ and hisJ

74. L-histidine reversible transport via proton symport (periplasm) (HISt2rpp)
   H+ [periplasm] + L-Histidine [periplasm] <-> H+ [cytosol] + L-Histidine [cytosol]
   Genes: PA5097 or PA2079

75. L-homoserineserine efflux via proton symport (HOMt2pp)
   H+ [periplasm] + L-Homoserine [cytosol] -> H+ [cytosol] + L-Homoserine [periplasm]
   Genes: PA1360 or PA5249

76. Isocitrate transport in via proton symport (ICITt_kt)
   H+ [periplasm] + Isocitrate [periplasm] <-> H+ [cytosol] + Isocitrate [cytosol]
   Genes: PA4343 or PA5468

77. L-isoleucine transport via ABC system (periplasm) (ILEabcpp)
   ATP [cytosol] + H2O [cytosol] + L-Isoleucine [periplasm] -> ADP [cytosol] + H+ [cytosol] + L-Isoleucine [cytosol] + Phosphate [cytosol]
   Genes: (braG and braF and braE and braD and braC) or (PA4909 and PA4910 and PA4912 and PA4913 and PA4911) or PA3858

78. L-isoleucine reversible transport via proton symport (periplasm) (ILEt2rpp)
   H+ [periplasm] + L-Isoleucine [periplasm] <-> H+ [cytosol] + L-Isoleucine [cytosol]
   Genes: braZ or braB

79. Indole transport via proton symport, reversible (periplasm) (INDOLEt2rpp)
   H+ [periplasm] + Indole [periplasm] <-> H+ [cytosol] + Indole [cytosol]
   Genes: mtr

80. Isethionate transport via ABC system (periplasm) (ISETACabcpp), EC 3.6.3.-, 3.6.3.36
   ATP [cytosol] + H2O [cytosol] + Isethionic acid [periplasm] -> ADP [cytosol] + H+ [cytosol] + Isethionic acid [cytosol] + Phosphate [cytosol]
   Genes: (PA3938 and PA3937 and PA3936) or (PA3445 and PA3442 and PA3443)

81. Lactose transport via proton aniport (periplasm) (LCTSt3ipp)
   H+ [periplasm] + Lactose [cytosol] -> H+ [cytosol] + Lactose [periplasm]
   Genes: PA4113

82. L-cysteate transport via ABC system (periplasm) (LCYSTabcpp), EC 3.6.3.-
   L-Cysteate [periplasm] + ATP [cytosol] + H2O [cytosol] -> L-Cysteate [cytosol] + ADP [cytosol] + H+ [cytosol] + Phosphate [cytosol]
   Genes: PA2328 and PA0184 and PA3936

83. L-leucine transport via ABC system (periplasm) (LEUabcpp)
   ATP [cytosol] + H2O [cytosol] + L-Leucine [periplasm] -> ADP [cytosol] + H+ [cytosol] + L-Leucine [cytosol] + Phosphate [cytosol]
   Genes: (braG and braF and braE and braD and braC) or PA3858 or (PA4909 and PA4910 and PA4912 and PA4913 and PA4911)

84. L-leucine reversible transport via proton symport (periplasm) (LEUt2rpp)
   H+ [periplasm] + L-Leucine [periplasm] <-> H+ [cytosol] + L-Leucine [cytosol]
   Genes: braZ or braB

85. L-lactate reversible transport via proton symport (periplasm) (L_LACt2rpp), EC 2.7.8.-
   H+ [periplasm] + L-Lactate [periplasm] <-> H+ [cytosol] + L-Lactate [cytosol]
   Genes: lldP

86. Malate transport via proton symport (2 H) (periplasm) (MALt2_2pp)
   2 H+ [periplasm] + L-Malate [periplasm] -> 2 H+ [cytosol] + L-Malate [cytosol]
   Genes: PA0119 or dctA

87. Maltohexaose transport via ABC system (periplasm) (MALTHXabcpp), EC 3.6.3.-
   ATP [cytosol] + H2O [cytosol] + Maltohexaose [periplasm] -> ADP [cytosol] + H+ [cytosol] + Maltohexaose [cytosol] + Phosphate [cytosol]
   Genes: PA2341

88. Methanol reversible transport via diffusion (periplasm) (MEOHtrpp)
   Methanol [periplasm] <-> Methanol [cytosol]
   Genes: PA_s0001

89. Manganese (Mn+2) transport in via proton symport (periplasm) (MNt2pp)
   H+ [periplasm] + Mn2+ [periplasm] -> H+ [cytosol] + Mn2+ [cytosol]
   Genes: PA4334 or PA0809

90. Methanesulfonate transport via ABC system (periplasm) (MSO3abcpp), EC 3.6.3.-, 3.6.3.36
   ATP [cytosol] + H2O [cytosol] + Methanesulfonate [periplasm] -> ADP [cytosol] + H+ [cytosol] + Methanesulfonate [cytosol] + Phosphate [cytosol]
   Genes: (PA3938 and PA3937 and PA3936) or (PA3445 and PA3442 and PA3443)

91. Oxaloacetate transport via proton symport 2 H  periplasm (OAAt2_2pp)
   2 H+ [periplasm] + Oxaloacetate [periplasm] -> 2 H+ [cytosol] + Oxaloacetate [cytosol]
   Genes: dctA or PA0119

92. Orotate transport via proton symport (2 H) (periplasm) (OROTt2_2pp)
   2 H+ [periplasm] + Orotate [periplasm] -> 2 H+ [cytosol] + Orotate [cytosol]
   Genes: PA0119 or dctA

93. Phosphatidate transport via ABC system (n-C12:0, periplasm) (PA120abcpp), EC 3.6.3.-
   ATP [cytosol] + H2O [cytosol] + 1,2-didodecanoyl-sn-glycerol 3-phosphate [cytosol] -> ADP [cytosol] + H+ [cytosol] + 1,2-didodecanoyl-sn-glycerol 3-phosphate [periplasm] + Phosphate [cytosol]
   Genes: msbA

94. Phosphatidate transport via ABC system (n-C14:0, periplasm) (PA140abcpp), EC 3.6.3.-
   ATP [cytosol] + H2O [cytosol] + 1,2-ditetradecanoyl-sn-glycerol 3-phosphate [cytosol] -> ADP [cytosol] + H+ [cytosol] + 1,2-ditetradecanoyl-sn-glycerol 3-phosphate [periplasm] + Phosphate [cytosol]
   Genes: msbA

95. Phosphatidate transport via ABC system (n-C14:1, periplasm) (PA141abcpp), EC 3.6.3.-
   ATP [cytosol] + H2O [cytosol] + 1,2-ditetradec-7-enoyl-sn-glycerol 3-phosphate [cytosol] -> ADP [cytosol] + H+ [cytosol] + 1,2-ditetradec-7-enoyl-sn-glycerol 3-phosphate [periplasm] + Phosphate [cytosol]
   Genes: msbA

96. Phosphatidate transport via ABC system (n-C16:0, periplasm) (PA160abcpp), EC 3.6.3.-
   ATP [cytosol] + H2O [cytosol] + 1,2-dihexadecanoyl-sn-glycerol 3-phosphate [cytosol] -> ADP [cytosol] + H+ [cytosol] + 1,2-dihexadecanoyl-sn-glycerol 3-phosphate [periplasm] + Phosphate [cytosol]
   Genes: msbA

97. Phosphatidate transport via ABC system (n-C16:1, periplasm) (PA161abcpp), EC 3.6.3.-
   ATP [cytosol] + H2O [cytosol] + 1,2-dihexadec-9-enoyl-sn-glycerol 3-phosphate [cytosol] -> ADP [cytosol] + H+ [cytosol] + 1,2-dihexadec-9-enoyl-sn-glycerol 3-phosphate [periplasm] + Phosphate [cytosol]
   Genes: msbA

98. Phosphatidate transport via ABC system (n-C18:0, periplasm) (PA180abcpp), EC 3.6.3.-
   ATP [cytosol] + H2O [cytosol] + 1,2-dioctadecanoyl-sn-glycerol 3-phosphate [cytosol] -> ADP [cytosol] + H+ [cytosol] + 1,2-dioctadecanoyl-sn-glycerol 3-phosphate [periplasm] + Phosphate [cytosol]
   Genes: msbA

99. Phosphatidate transport via ABC system (n-C18:1, periplasm) (PA181abcpp), EC 3.6.3.-
   ATP [cytosol] + H2O [cytosol] + 1,2-dioctadec-11-enoyl-sn-glycerol 3-phosphate [cytosol] -> ADP [cytosol] + H+ [cytosol] + 1,2-dioctadec-11-enoyl-sn-glycerol 3-phosphate [periplasm] + Phosphate [cytosol]
   Genes: msbA

100. Phosphatidylethanolamine transport via ABC system (n-C12:0, periplasm) (PE120abcpp), EC 3.6.3.-
   ATP [cytosol] + H2O [cytosol] + Phosphatidylethanolamine (didodecanoyl, n-C12:0) [cytosol] -> ADP [cytosol] + H+ [cytosol] + Phosphatidylethanolamine (didodecanoyl, n-C12:0) [periplasm] + Phosphate [cytosol]
   Genes: msbA

101. Phosphatidylethanolamine transport via ABC system (n-C14:0, periplasm) (PE140abcpp)
   ATP [cytosol] + H2O [cytosol] + Phosphatidylethanolamine (ditetradecanoyl, n-C14:0) [cytosol] -> ADP [cytosol] + H+ [cytosol] + Phosphatidylethanolamine (ditetradecanoyl, n-C14:0) [periplasm] + Phosphate [cytosol]
   Genes: PA3228 or PA1113

102. Phosphatidylethanolamine transport via ABC system (n-C14:1, periplasm) (PE141abcpp)
   ATP [cytosol] + H2O [cytosol] + Phosphatidylethanolamine (ditetradec-7-enoyl, n-C14:1) [cytosol] -> ADP [cytosol] + H+ [cytosol] + Phosphatidylethanolamine (ditetradec-7-enoyl, n-C14:1) [periplasm] + Phosphate [cytosol]
   Genes: PA3228 or PA1113

103. Phosphatidylethanolamine transport via ABC system (n-C16:0, periplasm) (PE160abcpp), EC 3.6.3.-
   ATP [cytosol] + H2O [cytosol] + Phosphatidylethanolamine (dihexadecanoyl, n-C16:0) [cytosol] -> ADP [cytosol] + H+ [cytosol] + Phosphatidylethanolamine (dihexadecanoyl, n-C16:0) [periplasm] + Phosphate [cytosol]
   Genes: msbA